pyrimidine deoxyribonucleotides de novo biosynthesis IV in an organism or community that the file does not name
Subsystem of UTI89 (AuReMe/MeneVal), a genome-scale metabolic model of an organism or community that the file does not name. It holds 7 reactions and 13 genes.

- H2O + CTP → H+ + phosphate + CDP in the cytosol. HAM1-like protein, encoded by UTI89_C3343.
- CDP + a reduced thioredoxin → dCDP + an oxidized thioredoxin + H2O in the cytosol. ribonucleoside diphosphate reductase 1, encoded by (UTI89_C3036) or (UTI89_C2516) or (UTI89_C3035) or (UTI89_C2515) or (UTI89_C3155).
- dCDP + ATP → dCTP + ADP in the cytosol. nucleoside diphosphate kinase, encoded by UTI89_C2840.
- a 5,10-methylenetetrahydrofolate + dUMP → dTMP + a 7,8-dihydrofolate in the cytosol. ornithine cyclodeaminase, encoded by (UTI89_C3229) or (UTI89_C4433).
- ATP + dTMP → ADP + dTDP in the cytosol. putative thymidylate kinase, encoded by (UTI89_C1225) or (UTI89_C1168) or (UTI89_C1204) or (UTI89_C1224).
- dTDP + ATP → dTTP + ADP in the cytosol. nucleoside diphosphate kinase, encoded by UTI89_C2840.
- a 5,10-methylenetetrahydrofolate + dUMP → dTMP + a 7,8-dihydrofolate in the cytosol. thymidylate synthetase, encoded by (UTI89_C3229) or (UTI89_C4433).